One subsystem of HOT1A3_RAST_annotation_gapfill_model_SEED_model (wosnat/HOT1A3-model), a genome-scale metabolic model of an organism or community that the file does not name: 10 reactions and 14 genes.
The model file names no subsystems; reactions are grouped by the subsystem or pathway that their identifiers have in BiGG, VMH, KEGG or MetaCyc, so a group may be only a fragment of its pathway.

reaction | equation | compartment | EC | gene rule | PMID
phosphate oxaloacetate carboxy lyase adding phosphatephosphoenolpyruvate forming | Phosphate + Oxaloacetate + H+ <=> H2O + CO2 + Phosphoenolpyruvate | cytosol_0 | 4.1.1.31 | ACZ81_RS16725 | -
acetyl CoA glyoxylate C acetyltransferase thioester hydrolysing carboxymethyl forming | H2O + Acetyl-CoA + Glyoxalate => CoA + H+ + L-Malate | cytosol_0 | 2.3.3.9, 4.1.3.2 | ACZ81_RS13695 | -
S malate NAD plus oxidoreductase decarboxylating | NAD + L-Malate => NADH + CO2 + Pyruvate | cytosol_0 | 1.1.1.38, 1.1.1.39 | ACZ81_RS01995 | -
ATP:pyruvate,water phosphotransferase | H2O + ATP + Pyruvate => Phosphate + AMP + Phosphoenolpyruvate + 3 H+ | cytosol_0 | 2.7.9.2 | ACZ81_RS09130 | -
Lactate NAD plus oxidoreductase | NAD + D-Lactate <=> NADH + Pyruvate + H+ | cytosol_0 | 1.1.1.28 | ACZ81_RS12895 or ACZ81_RS09935 or ACZ81_RS16060 | -
Lactate ferricytochrome c 2 oxidoreductase | 2 Cytochrome c3+ + D-Lactate <=> Pyruvate + 2 H+ + 2 Cytochrome c2+ | cytosol_0 | 1.1.2.4 | ACZ81_RS09935 or ACZ81_RS12895 or ACZ81_RS16060 | -
(S)-Lactate:ferricytochrome-c 2-oxidoreductase | 2 Cytochrome c3+ + L-Lactate <=> Pyruvate + 2 H+ + 2 Cytochrome c2+ | cytosol_0 | 1.1.2.3 | ACZ81_RS17970 or ACZ81_RS16055 | -
(S)-Malate:NADP+ oxidoreductase(oxaloacetate-decarboxylating) | NADP + L-Malate => NADPH + CO2 + Pyruvate | cytosol_0 | 1.1.1.40 | ACZ81_RS17700 | -
S Lactoylglutathione hydrolase | H2O + (R)-S-Lactoylglutathione => GSH + H+ + D-Lactate | cytosol_0 | 3.1.2.6 | ACZ81_RS12140 | -
S Lactoylglutathione methylglyoxal lyase isomerizing | (R)-S-Lactoylglutathione <=> GSH + 2-Oxopropanal | cytosol_0 | 4.4.1.5 | ACZ81_RS14165 or ACZ81_RS05945 or ACZ81_RS12375 | -

Subsystem: Pyruvate metabolism